One subsystem of 1952413.0 (lanl/friendlyNets), a genome-scale metabolic model of Ruminococcaceae bacterium UBA6392: 10 reactions and 9 genes.
The model file names no subsystems; reactions are grouped by the subsystem or pathway that their identifiers have in BiGG, VMH, KEGG or MetaCyc, so a group may be only a fragment of its pathway.

- ATP + 2-keto-3-deoxygluconate => ADP + H+ + 2-Keto-3-deoxy-6-phosphogluconate in the cytosol. ATP:2-dehydro-3-deoxy-D-gluconate 6-phosphotransferase (EC 2.7.1.178, 2.7.1.45), encoded by MCX7657691.1.
- 2-Keto-3-deoxy-6-phosphogluconate <=> Pyruvate + Glyceraldehyde3-phosphate in the cytosol. 2-dehydro-3-deoxy-D-gluconate-6-phosphate D-glyceraldehyde-3-phosphate-lyase (EC 4.1.2.-, 4.1.2.14), encoded by MCX7657692.1.
- Sedoheptulose7-phosphate + Glyceraldehyde3-phosphate <=> D-fructose-6-phosphate + D-Erythrose4-phosphate in the cytosol. sedoheptulose-7-phosphate:D-glyceraldehyde-3-phosphate glyceronetransferase (EC 2.2.1.2), encoded by MCX7658303.1.
- deoxyribose-5-phosphate <=> Acetaldehyde + Glyceraldehyde3-phosphate in the cytosol. 2-deoxy-D-ribose-5-phosphate acetaldehyde-lyase (D-glyceraldehyde-3-phosphate-forming) (EC 4.1.2.4), encoded by MCX7657154.1.
- Glyceraldehyde3-phosphate + Sedoheptulose7-phosphate <=> ribose-5-phosphate + D-Xylulose5-phosphate in the cytosol. Sedoheptulose-7-phosphate:D-glyceraldehyde-3-phosphate glycolaldehyde transferase (EC 2.2.1.1), encoded by MCX7658102.1.
- ribose-5-phosphate <=> D-Ribulose5-phosphate in the cytosol. D-ribose-5-phosphate aldose-ketose-isomerase (EC 5.3.1.6), encoded by MCX7658728.1.
- D-Ribulose5-phosphate <=> D-Xylulose5-phosphate in the cytosol. D-Ribulose-5-phosphate 3-epimerase (EC 5.1.3.1), encoded by MCX7657404.1.
- ATP + ribose-5-phosphate <=> AMP + H+ + PRPP in the cytosol. ATP:D-ribose-5-phosphate diphosphotransferase (EC 2.7.6.1), encoded by MCX7657397.1.
- Ribose 1-phosphate <=> ribose-5-phosphate in the cytosol. D-Ribose 1,5-phosphomutase (EC 5.4.2.2, 5.4.2.7), encoded by MCX7657157.1.
- deoxyribose-1-phosphate <=> deoxyribose-5-phosphate in the cytosol. 2-Deoxy-D-ribose 1-phosphate 1,5-phosphomutase (EC 5.4.2.7), encoded by MCX7657157.1.

Genes: MCX7657692.1, MCX7658728.1, MCX7657691.1, MCX7657404.1, MCX7658303.1, MCX7657157.1, MCX7657154.1, MCX7657397.1, MCX7658102.1

Subsystem: Pentose phosphate pathway